# Fatty acid metabolism - Myotis davidii (David's myotis) (part 2 of 2)
KEGG pathway myd01212
Organism: Myotis davidii (David's myotis) (Eukaryotes > Animals > Mammals > Chiroptera)
Projected from a reference pathway through KEGG orthologs, so not all of it need apply to this organism.

beta-Oxidation (module M00087, complete in this genome):
(25) Butanoyl-CoA <=> Crotonoyl-CoA. Butanoyl-CoA + FAD <=> FADH2 + Crotonoyl-CoA (R01175, EC 1.3.3.6, 1.3.8.1, 1.3.8.7). Catalysed by acyl-CoA oxidase: ACOX1, ACOX3; butyryl-CoA dehydrogenase: ACADS; acyl-CoA dehydrogenase: ACADM; short-chain 2-methylacyl-CoA dehydrogenase: ACADSB.
(26) Crotonoyl-CoA <=> (S)-3-Hydroxybutanoyl-CoA. (S)-3-Hydroxybutanoyl-CoA <=> Crotonoyl-CoA + H2O (R03026, EC 4.2.1.17). Catalysed by enoyl-CoA hydratase: ECHS1; enoyl-CoA hydratase / 3-hydroxyacyl-CoA dehydrogenase / 3,2-trans-enoyl-CoA isomerase: EHHADH; enoyl-CoA hydratase / long-chain 3-hydroxyacyl-CoA dehydrogenase: HADHA.
(27) (S)-3-Hydroxybutanoyl-CoA <=> Acetoacetyl-CoA. (S)-3-Hydroxybutanoyl-CoA + NAD+ <=> Acetoacetyl-CoA + NADH + H+ (R01975, EC 1.1.1.35). Catalysed by 3-hydroxyacyl-CoA dehydrogenase: HADH; enoyl-CoA hydratase / 3-hydroxyacyl-CoA dehydrogenase / 3,2-trans-enoyl-CoA isomerase: EHHADH.
(28) Acetoacetyl-CoA <=> Acetyl-CoA. 2 Acetyl-CoA <=> CoA + Acetoacetyl-CoA (R00238, EC 2.3.1.16, 2.3.1.9). Catalysed by acetyl-CoA C-acetyltransferase: ACAT2, ACAT1; acetyl-CoA acyltransferase 2: ACAA2; acetyl-CoA acyltransferase: HADHB; acetyl-CoA acyltransferase 1: ACAA1.

Fatty acid elongation in mitochondria (module M00085, complete in this genome):
(1) Acyl-CoA + Acetyl-CoA => 3-Oxoacyl-CoA. Acyl-CoA + Acetyl-CoA <=> CoA + 3-Oxoacyl-CoA (R00391, EC 2.3.1.16). Catalysed by acetyl-CoA acyltransferase 2: ACAA2; acetyl-CoA acyltransferase: HADHB.
(2) 3-Oxoacyl-CoA => (3S)-3-Hydroxyacyl-CoA. (3S)-3-Hydroxyacyl-CoA + NAD+ <=> 3-Oxoacyl-CoA + NADH + H+ (R01778, EC 1.1.1.211, 1.1.1.35). Catalysed by 3-hydroxyacyl-CoA dehydrogenase: HADH; enoyl-CoA hydratase / long-chain 3-hydroxyacyl-CoA dehydrogenase: HADHA.
(3) (3S)-3-Hydroxyacyl-CoA => trans-2,3-Dehydroacyl-CoA. (3S)-3-Hydroxyacyl-CoA <=> trans-2,3-Dehydroacyl-CoA + H2O (R02685, EC 4.2.1.17). Catalysed by enoyl-CoA hydratase: ECHS1; enoyl-CoA hydratase / long-chain 3-hydroxyacyl-CoA dehydrogenase: HADHA.
(4) trans-2,3-Dehydroacyl-CoA => Acyl-CoA. Acyl-CoA + NADP+ <=> trans-2,3-Dehydroacyl-CoA + NADPH + H+ (R07162, EC 1.3.1.38). Catalysed by mitochondrial enoyl-[acyl-carrier protein] reductase / trans-2-enoyl-CoA reductase: MECR.
(5) From the substrate of step 1: Butanoyl-CoA + Acetyl-CoA <=> 3-Oxohexanoyl-CoA. Reaction R01177 (ACAT2, ACAT1, ACAA2, HADHB, ACAA1), as in step 24 of module M00087.
(6) 3-Oxohexanoyl-CoA <=> (S)-Hydroxyhexanoyl-CoA. Reaction R04748 (HADH, EHHADH, HADHA), as in step 23 of module M00087.
(7) (S)-Hydroxyhexanoyl-CoA <=> trans-Hex-2-enoyl-CoA. Reaction R04749 (ECHS1, EHHADH, HADHA), as in step 22 of module M00087.
(8) trans-Hex-2-enoyl-CoA => Hexanoyl-CoA. trans-Hex-2-enoyl-CoA + NADPH + H+ <=> Hexanoyl-CoA + NADP+ (R06985, EC 1.3.1.38). Catalysed by mitochondrial enoyl-[acyl-carrier protein] reductase / trans-2-enoyl-CoA reductase: MECR.
(9) Hexanoyl-CoA + Acetyl-CoA <=> 3-Oxooctanoyl-CoA. Reaction R04747 (ACAA2, HADHB, ACAA1), as in step 20 of module M00087.
(10) 3-Oxooctanoyl-CoA <=> (S)-3-Hydroxyoctanoyl-CoA. Reaction R04745 (HADH, EHHADH, HADHA), as in step 19 of module M00087.
(11) (S)-3-Hydroxyoctanoyl-CoA <=> trans-Oct-2-enoyl-CoA. Reaction R04746 (ECHS1, EHHADH, HADHA), as in step 18 of module M00087.
(12) trans-Oct-2-enoyl-CoA => Octanoyl-CoA. Octanoyl-CoA + NADP+ <=> trans-Oct-2-enoyl-CoA + NADPH + H+ (R03776, EC 1.3.1.38). Catalysed by mitochondrial enoyl-[acyl-carrier protein] reductase / trans-2-enoyl-CoA reductase: MECR.
(13) Octanoyl-CoA + Acetyl-CoA <=> 3-Oxodecanoyl-CoA. Reaction R03778 (ACAA2, HADHB, ACAA1), as in step 16 of module M00087.
(14) 3-Oxodecanoyl-CoA <=> (S)-Hydroxydecanoyl-CoA. Reaction R04743 (HADH, EHHADH, HADHA), as in step 15 of module M00087.
(15) (S)-Hydroxydecanoyl-CoA <=> trans-Dec-2-enoyl-CoA. Reaction R04744 (ECHS1, EHHADH, HADHA), as in step 14 of module M00087.
(16) trans-Dec-2-enoyl-CoA => Decanoyl-CoA. Decanoyl-CoA + NADP+ <=> trans-Dec-2-enoyl-CoA + NADPH + H+ (R04753, EC 1.3.1.38). Catalysed by mitochondrial enoyl-[acyl-carrier protein] reductase / trans-2-enoyl-CoA reductase: MECR.
(17) Decanoyl-CoA + Acetyl-CoA <=> 3-Oxododecanoyl-CoA. Reaction R04742 (ACAA2, HADHB, ACAA1), as in step 12 of module M00087.
(18) 3-Oxododecanoyl-CoA <=> (S)-3-Hydroxydodecanoyl-CoA. Reaction R04741 (HADH, EHHADH, HADHA), as in step 11 of module M00087.
(19) (S)-3-Hydroxydodecanoyl-CoA <=> 2-trans-Dodecenoyl-CoA. Reaction R04170 (ECHS1, EHHADH, HADHA), as in step 10 of module M00087.
(20) 2-trans-Dodecenoyl-CoA => Lauroyl-CoA. Lauroyl-CoA + NADP+ <=> 2-trans-Dodecenoyl-CoA + NADPH + H+ (R03856, EC 1.3.1.38). Catalysed by mitochondrial enoyl-[acyl-carrier protein] reductase / trans-2-enoyl-CoA reductase: MECR.
(21) Lauroyl-CoA + Acetyl-CoA <=> 3-Oxotetradecanoyl-CoA. Reaction R03858 (ACAA2, HADHB, ACAA1), as in step 8 of module M00087.
(22) 3-Oxotetradecanoyl-CoA <=> (S)-3-Hydroxytetradecanoyl-CoA. Reaction R04739 (HADH, EHHADH, HADHA), as in step 7 of module M00087.
(23) (S)-3-Hydroxytetradecanoyl-CoA <=> trans-Tetradec-2-enoyl-CoA. Reaction R04740 (ECHS1, EHHADH, HADHA), as in step 6 of module M00087.
(24) trans-Tetradec-2-enoyl-CoA => Tetradecanoyl-CoA. Tetradecanoyl-CoA + NADP+ <=> trans-Tetradec-2-enoyl-CoA + NADPH + H+ (R03989, EC 1.3.1.38). Catalysed by mitochondrial enoyl-[acyl-carrier protein] reductase / trans-2-enoyl-CoA reductase: MECR.
(25) Tetradecanoyl-CoA + Acetyl-CoA <=> 3-Oxopalmitoyl-CoA. Reaction R03991 (ACAA2, HADHB, ACAA1), as in step 4 of module M00087.
(26) 3-Oxopalmitoyl-CoA <=> (S)-3-Hydroxyhexadecanoyl-CoA. Reaction R04737 (HADH, EHHADH, HADHA), as in step 3 of module M00087.
(27) (S)-3-Hydroxyhexadecanoyl-CoA <=> trans-Hexadec-2-enoyl-CoA. Reaction R04738 (ECHS1, EHHADH, HADHA), as in step 2 of module M00087.
(28) trans-Hexadec-2-enoyl-CoA => Palmitoyl-CoA. Palmitoyl-CoA + NADP+ <=> trans-Hexadec-2-enoyl-CoA + NADPH + H+ (R01278, EC 1.3.1.38). Catalysed by mitochondrial enoyl-[acyl-carrier protein] reductase / trans-2-enoyl-CoA reductase: MECR.

beta-Oxidation, peroxisome, VLCFA (module M00861, complete in this genome):
(1) (6Z,9Z,12Z,15Z,18Z,21Z)-Tetracosahexaenoyl-CoA => (2E,6Z,9Z,12Z,15Z,18Z,21Z)-Tetracosaheptaenoyl-CoA. (6Z,9Z,12Z,15Z,18Z,21Z)-Tetracosahexaenoyl-CoA + Oxygen <=> (2E,6Z,9Z,12Z,15Z,18Z,21Z)-Tetracosaheptaenoyl-CoA + Hydrogen peroxide (R07934, EC 1.3.3.6). Catalysed by acyl-CoA oxidase: ACOX1, ACOX3.
(2) (2E,6Z,9Z,12Z,15Z,18Z,21Z)-Tetracosaheptaenoyl-CoA => (3R,6Z,9Z,12Z,15Z,18Z,21Z)-3-Hydroxytetracosahexaenoyl-CoA. (3R,6Z,9Z,12Z,15Z,18Z,21Z)-3-Hydroxytetracosahexaenoyl-CoA <=> (2E,6Z,9Z,12Z,15Z,18Z,21Z)-Tetracosaheptaenoyl-CoA + H2O (R07935, EC 4.2.1.119). Catalysed by (3R)-3-hydroxyacyl-CoA dehydrogenase / 3a,7a,12a-trihydroxy-5b-cholest-24-enoyl-CoA hydratase / enoyl-CoA hydratase 2: HSD17B4 (102767159).
(3) (3R,6Z,9Z,12Z,15Z,18Z,21Z)-3-Hydroxytetracosahexaenoyl-CoA => (6Z,9Z,12Z,15Z,18Z,21Z)-3-Oxotetracosahexaenoyl-CoA. (3R,6Z,9Z,12Z,15Z,18Z,21Z)-3-Hydroxytetracosahexaenoyl-CoA + NAD+ <=> (6Z,9Z,12Z,15Z,18Z,21Z)-3-Oxotetracosahexaenoyl-CoA + NADH + H+ (R07936, EC 1.1.1.-). Catalysed by (3R)-3-hydroxyacyl-CoA dehydrogenase / 3a,7a,12a-trihydroxy-5b-cholest-24-enoyl-CoA hydratase / enoyl-CoA hydratase 2: HSD17B4.
(4) (6Z,9Z,12Z,15Z,18Z,21Z)-3-Oxotetracosahexaenoyl-CoA => (4Z,7Z,10Z,13Z,16Z,19Z)-Docosahexaenoyl-CoA. (4Z,7Z,10Z,13Z,16Z,19Z)-Docosahexaenoyl-CoA + Acetyl-CoA <=> CoA + (6Z,9Z,12Z,15Z,18Z,21Z)-3-Oxotetracosahexaenoyl-CoA (R07937, EC 2.3.1.16, 2.3.1.176). Catalysed by acetyl-CoA acyltransferase 1: ACAA1; sterol carrier protein 2: SCP2 (102765227).
(5) New starting compound: (6Z,9Z,12Z,15Z,18Z)-Tetracosapentaenoyl-CoA => (2E,6Z,9Z,12Z,15Z,18Z)-Tetracosahexaenoyl-CoA. (6Z,9Z,12Z,15Z,18Z)-Tetracosapentaenoyl-CoA + Oxygen <=> (2E,6Z,9Z,12Z,15Z,18Z)-Tetracosahexaenoyl-CoA + Hydrogen peroxide (R07950, EC 1.3.3.6). Catalysed by acyl-CoA oxidase: ACOX1, ACOX3.
(6) (2E,6Z,9Z,12Z,15Z,18Z)-Tetracosahexaenoyl-CoA => (3R,6Z,9Z,12Z,15Z,18Z)-3-Hydroxytetracosapentaenoyl-CoA. (3R,6Z,9Z,12Z,15Z,18Z)-3-Hydroxytetracosapentaenoyl-CoA <=> (2E,6Z,9Z,12Z,15Z,18Z)-Tetracosahexaenoyl-CoA + H2O (R07951, EC 4.2.1.119). Catalysed by (3R)-3-hydroxyacyl-CoA dehydrogenase / 3a,7a,12a-trihydroxy-5b-cholest-24-enoyl-CoA hydratase / enoyl-CoA hydratase 2: HSD17B4.
(7) (3R,6Z,9Z,12Z,15Z,18Z)-3-Hydroxytetracosapentaenoyl-CoA => (6Z,9Z,12Z,15Z,18Z)-3-Oxotetracosapentaenoyl-CoA. (3R,6Z,9Z,12Z,15Z,18Z)-3-Hydroxytetracosapentaenoyl-CoA + NAD+ <=> (6Z,9Z,12Z,15Z,18Z)-3-Oxotetracosapentaenoyl-CoA + NADH + H+ (R07952, EC 1.1.1.-). Catalysed by (3R)-3-hydroxyacyl-CoA dehydrogenase / 3a,7a,12a-trihydroxy-5b-cholest-24-enoyl-CoA hydratase / enoyl-CoA hydratase 2: HSD17B4.
(8) (6Z,9Z,12Z,15Z,18Z)-3-Oxotetracosapentaenoyl-CoA => (4Z,7Z,10Z,13Z,16Z)-Docosapentaenoyl-CoA. (4Z,7Z,10Z,13Z,16Z)-Docosapentaenoyl-CoA + Acetyl-CoA <=> CoA + (6Z,9Z,12Z,15Z,18Z)-3-Oxotetracosapentaenoyl-CoA (R07953, EC 2.3.1.16, 2.3.1.176). Catalysed by acetyl-CoA acyltransferase 1: ACAA1; sterol carrier protein 2: SCP2.

Fatty acid biosynthesis, initiation (module M00082, complete in this genome):
(1) Acetyl-CoA => Malonyl-CoA. ATP + Acetyl-CoA + HCO3- <=> ADP + Orthophosphate + Malonyl-CoA (R00742, EC 6.4.1.2). Catalysed by acetyl-CoA carboxylase / biotin carboxylase 1: ACACA (102766302).
(2) Malonyl-CoA => Malonyl-[acyl-carrier protein]. Malonyl-CoA + Acyl-carrier protein <=> CoA + Malonyl-[acyl-carrier protein] (R01626, EC 2.3.1.39, 2.3.1.85). Catalysed by [acyl-carrier-protein] S-malonyltransferase: MCAT (102768403); fatty acid synthase, animal type: FASN.
(3) From the substrate of step 1: Acetyl-CoA => Acetyl-[acyl-carrier protein]. Acetyl-CoA + Acyl-carrier protein <=> CoA + Acetyl-[acyl-carrier protein] (R01624, EC 2.3.1.85). Catalysed by fatty acid synthase, animal type: FASN.
(4) Acetyl-[acyl-carrier protein] + Malonyl-[acyl-carrier protein] => Acetoacetyl-[acp]. Reaction R04355 (FASN, OXSM), as in step 1 of module M00083.

Further reactions:
  Hexadecanoic acid => Palmitoyl-CoA. ATP + Hexadecanoic acid + CoA <=> AMP + Palmitoyl-CoA + Diphosphate (R01280, EC 6.2.1.3). Catalysed by long-chain-fatty-acid---CoA ligase: ACSL1 (102761529), ACSL5 (102765104), ACSL6 (102768995), ACSL4 (102770310), ACSL3 (102773062); long-chain-fatty-acid---CoA ligase: ACSBG2 (102754252), ACSBG1 (102759034).
  Hexadecanoyl-[acp] => Hexadecanoic acid. Hexadecanoyl-[acp] + H2O <=> Acyl-carrier protein + Hexadecanoic acid (R01706, EC 2.3.1.85). Catalysed by fatty acid synthase, animal type: FASN.
  Hexadecanoyl-[acp] => 3-Oxostearoyl-[acp]. Hexadecanoyl-[acp] + Malonyl-[acyl-carrier protein] <=> 3-Oxostearoyl-[acp] + Acyl-carrier protein + CO2 (R07762, EC 2.3.1.179, 2.3.1.199). Catalysed by 3-oxoacyl-[acyl-carrier-protein] synthase II: OXSM; elongation of very long chain fatty acids protein 6: ELOVL6 (102758316).
  Palmitoyl-CoA => Hexadecanoic acid. Palmitoyl-CoA + H2O <=> CoA + Hexadecanoic acid (R01274, EC 3.1.2.22). Catalysed by palmitoyl-protein thioesterase: PPT2 (102768095), PPT1 (102770643).
  Palmitoyl-CoA => 3-Oxostearoyl-CoA. Malonyl-CoA + Palmitoyl-CoA <=> 3-Oxostearoyl-CoA + CoA + CO2 (R07758, EC 2.3.1.199). Catalysed by elongation of very long chain fatty acids protein 6: ELOVL6.
  3-Oxostearoyl-CoA => 3-Hydroxyoctadecanoyl-CoA. 3-Oxostearoyl-CoA + NADPH + H+ <=> 3-Hydroxyoctadecanoyl-CoA + NADP+ (R07759, EC 1.1.1.330). Catalysed by 17beta-estradiol 17-dehydrogenase / very-long-chain 3-oxoacyl-CoA reductase: 102758451, HSD17B12 (102766960).
  3-Hydroxyoctadecanoyl-CoA => (2E)-Octadecenoyl-CoA. 3-Hydroxyoctadecanoyl-CoA <=> (2E)-Octadecenoyl-CoA + H2O (R07760, EC 4.2.1.134). Catalysed by very-long-chain (3R)-3-hydroxyacyl-CoA dehydratase: HACD2 (102761248), HACD3 (102765145), HACD4 (102765511), HACD1 (102767778).
  (2E)-Octadecenoyl-CoA => Stearoyl-CoA. (2E)-Octadecenoyl-CoA + NADPH + H+ <=> Stearoyl-CoA + NADP+ (R07761, EC 1.3.1.93). Catalysed by very-long-chain enoyl-CoA reductase: TECR (102751823).
  Links Stearoyl-CoA and Oleoyl-CoA. Stearoyl-CoA + 2 Ferrocytochrome b5 + Oxygen + 2 H+ <=> Oleoyl-CoA + 2 Ferricytochrome b5 + 2 H2O (R02222, EC 1.14.19.1). Catalysed by stearoyl-CoA desaturase (Delta-9 desaturase): SCD5 (102758244), SCD (102759722).
  Linoleoyl-CoA => gamma-Linolenoyl-CoA. Linoleoyl-CoA + 2 Ferrocytochrome b5 + Oxygen + 2 H+ <=> gamma-Linolenoyl-CoA + 2 Ferricytochrome b5 + 2 H2O (R03814, EC 1.14.19.3). Catalysed by acyl-CoA 6-desaturase (Delta-6 desaturase): FADS2 (102773468).
  (9Z,12Z,15Z)-Octadecatrienoyl-CoA => (6Z,9Z,12Z,15Z)-Octadecatetraenoyl-CoA. (9Z,12Z,15Z)-Octadecatrienoyl-CoA + 2 Ferrocytochrome b5 + Oxygen + 2 H+ <=> (6Z,9Z,12Z,15Z)-Octadecatetraenoyl-CoA + 2 Ferricytochrome b5 + 2 H2O (R07933, EC 1.14.19.3). Catalysed by acyl-CoA 6-desaturase (Delta-6 desaturase): FADS2.
  Oleoyl-CoA => (6Z,9Z)-Octadecadienoyl-CoA. Oleoyl-CoA + 2 Ferrocytochrome b5 + Oxygen + 2 H+ <=> (6Z,9Z)-Octadecadienoyl-CoA + 2 Ferricytochrome b5 + 2 H2O (R12167, EC 1.14.19.3). Catalysed by acyl-CoA 6-desaturase (Delta-6 desaturase): FADS2.
  L-Palmitoylcarnitine => Palmitoyl-CoA. Palmitoyl-CoA + L-Carnitine <=> CoA + L-Palmitoylcarnitine (R01923, EC 2.3.1.21). Catalysed by carnitine O-palmitoyltransferase 1, liver isoform: CPT1A (102759504); carnitine O-palmitoyltransferase 2: CPT2 (102766661); carnitine O-palmitoyltransferase 1, muscle isoform: CPT1B (102764960); carnitine O-palmitoyltransferase 1, brain isoform: CPT1C (102770000).
  (9Z,12Z,15Z,18Z,21Z)-Tetracosapentaenoyl-CoA => (6Z,9Z,12Z,15Z,18Z,21Z)-Tetracosahexaenoyl-CoA. (9Z,12Z,15Z,18Z,21Z)-Tetracosapentaenoyl-CoA + 2 Ferrocytochrome b5 + Oxygen + 2 H+ <=> (6Z,9Z,12Z,15Z,18Z,21Z)-Tetracosahexaenoyl-CoA + 2 Ferricytochrome b5 + 2 H2O (R11110, EC 1.14.19.3). Catalysed by acyl-CoA 6-desaturase (Delta-6 desaturase): FADS2.
  (9Z,12Z,15Z,18Z)-Tetracosatetraenoyl-CoA => (6Z,9Z,12Z,15Z,18Z)-Tetracosapentaenoyl-CoA. (9Z,12Z,15Z,18Z)-Tetracosatetraenoyl-CoA + 2 Ferrocytochrome b5 + Oxygen + 2 H+ <=> (6Z,9Z,12Z,15Z,18Z)-Tetracosapentaenoyl-CoA + 2 Ferricytochrome b5 + 2 H2O (R11111, EC 1.14.19.3). Catalysed by acyl-CoA 6-desaturase (Delta-6 desaturase): FADS2.
  Icosenoyl-CoA => (8Z,11Z)-Icosadienoyl-CoA. Icosenoyl-CoA + 2 Ferrocytochrome b5 + Oxygen + 2 H+ <=> (8Z,11Z)-Icosadienoyl-CoA + 2 Ferricytochrome b5 + 2 H2O (R12168, EC 1.14.19.3). Catalysed by acyl-CoA 6-desaturase (Delta-6 desaturase): FADS2.
  (8Z,11Z)-Icosadienoyl-CoA => (5Z,8Z,11Z)-Icosatrienoyl-CoA. (8Z,11Z)-Icosadienoyl-CoA + 2 Ferrocytochrome b5 + Oxygen + 2 H+ <=> (5Z,8Z,11Z)-Icosatrienoyl-CoA + 2 Ferricytochrome b5 + 2 H2O (R12169, EC 1.14.19.44). Catalysed by acyl-CoA (8-3)-desaturase (Delta-5 desaturase): FADS1 (102773181).
  (11Z,14Z,17Z)-Icosatrienoyl-CoA => (8Z,11Z,14Z,17Z)-Icosatetraenoyl-CoA. (11Z,14Z,17Z)-Icosatrienoyl-CoA + 2 Ferrocytochrome b5 + Oxygen + 2 H+ <=> (8Z,11Z,14Z,17Z)-Icosatetraenoyl-CoA + 2 Ferricytochrome b5 + 2 H2O (R12170, EC 1.14.19.3). Catalysed by acyl-CoA 6-desaturase (Delta-6 desaturase): FADS2.
  (8Z,11Z,14Z,17Z)-Icosatetraenoyl-CoA => (5Z,8Z,11Z,14Z,17Z)-Icosapentaenoyl-CoA. (8Z,11Z,14Z,17Z)-Icosatetraenoyl-CoA + 2 Ferrocytochrome b5 + Oxygen + 2 H+ <=> (5Z,8Z,11Z,14Z,17Z)-Icosapentaenoyl-CoA + 2 Ferricytochrome b5 + 2 H2O (R11060, EC 1.14.19.44). Catalysed by acyl-CoA (8-3)-desaturase (Delta-5 desaturase): FADS1.
  (11Z,14Z)-Icosadienoyl-CoA => 8,11,14-Eicosatrienoyl-CoA. (11Z,14Z)-Icosadienoyl-CoA + 2 Ferrocytochrome b5 + Oxygen + 2 H+ <=> 8,11,14-Eicosatrienoyl-CoA + 2 Ferricytochrome b5 + 2 H2O (R12171, EC 1.14.19.3). Catalysed by acyl-CoA 6-desaturase (Delta-6 desaturase): FADS2.
  8,11,14-Eicosatrienoyl-CoA => Arachidonyl-CoA. 8,11,14-Eicosatrienoyl-CoA + 2 Ferrocytochrome b5 + Oxygen + 2 H+ <=> Arachidonyl-CoA + 2 Ferricytochrome b5 + 2 H2O (R11059, EC 1.14.19.44). Catalysed by acyl-CoA (8-3)-desaturase (Delta-5 desaturase): FADS1.
  Malonate => Malonyl-CoA. ATP + Malonate + CoA <=> AMP + Diphosphate + Malonyl-CoA (R12300, EC 6.2.1.76, 6.2.1.-). Catalysed by malonyl-CoA/methylmalonyl-CoA synthetase: ACSF3 (102757514).

Other genes on the map:
  ELOVL2 (102763123): ELOVL fatty acid elongase 2 [K10205; EC 2.3.1.199]
  ELOVL5 (102762453): ELOVL fatty acid elongase 5 [K10244; EC 2.3.1.199]
  ELOVL1 (102770278): ELOVL fatty acid elongase 1 [K10247; EC 2.3.1.199]
  ELOVL3 (102768695): ELOVL fatty acid elongase 3 [K10248; EC 2.3.1.199]
  ELOVL4 (102756238): ELOVL fatty acid elongase 4 [K10249; EC 2.3.1.199]
  ELOVL7 (102763394): ELOVL fatty acid elongase 7 [K10250; EC 2.3.1.199]
  HSD17B8 (102766664): hydroxysteroid 17-beta dehydrogenase 8 [K13370; EC 1.1.1.62, 1.1.1.239]

Modules complete in this genome:
  beta-Oxidation, acyl-CoA synthesis (M00086)
  Fatty acid elongation in endoplasmic reticulum (M00415)
  Fatty acid biosynthesis, initiation (M00082)
  Fatty acid biosynthesis, elongation (M00083)
  Fatty acid elongation in mitochondria (M00085)
  beta-Oxidation (M00087)
  beta-Oxidation, peroxisome, VLCFA (M00861)

Related pathways:
  Citrate cycle (TCA cycle)
